One carbon pool by folate in Bacteroides sp. CAG:530
Subsystem of 1262741.0 (lanl/friendlyNets), a genome-scale metabolic model of Bacteroides sp. CAG:530. It holds 8 reactions and 6 genes.
The model file names no subsystems; reactions are grouped by the subsystem or pathway that their identifiers have in BiGG, VMH, KEGG or MetaCyc, so a group may be only a fragment of its pathway.

- NADP + 5-Methyltetrahydrofolate ⇌ NADPH + 5-10-Methylenetetrahydrofolate + H+ in the cytosol. 5-methyltetrahydrofolate:NADP+ oxidoreductase (EC 1.5.1.20), encoded by CDA76054.1.
- NADP + 5-10-Methylenetetrahydrofolate ⇌ 5-10-Methenyltetrahydrofolate + NADPH in the cytosol. 5,10-methylenetetrahydrofolate:NADP+ oxidoreductase (EC 1.5.1.5), encoded by CDA75869.1.
- H2O + 5-10-Methenyltetrahydrofolate ⇌ H+ + 10-Formyltetrahydrofolate in the cytosol. 5,10-Methenyltetrahydrofolate 5-hydrolase(decyclizing) (EC 3.5.4.9), encoded by CDA75869.1.
- H2O + 5-10-Methenyltetrahydrofolate ⇌ H+ + 5-Formyltetrahydrofolate in the cytosol. S-Aminomethyldihydrolipoylprotein:(6S)-tetrahydrofolate aminomethyltransferase (ammonia-forming) (EC 2.1.2.10), encoded by CDA78134.1.
- 5-Formyltetrahydrofolate + ATP → ADP + Phosphate + 5-10-Methenyltetrahydrofolate in the cytosol. 5-Formyltetrahydrofolate cyclo-ligase (ADP-forming) (EC 6.3.3.2), encoded by CDA78255.1.
- ATP + Formate + Tetrahydrofolate → ADP + Phosphate + 10-Formyltetrahydrofolate in the cytosol. Formate:tetrahydrofolate ligase (ADP-forming) (EC 6.3.4.3), encoded by CDA75886.1.
- NADP + Tetrahydrofolate ⇌ NADPH + H+ + Dihydrofolate in the cytosol. 5,6,7,8-Tetrahydrofolate:NADP+ oxidoreductase (EC 1.5.1.3), encoded by CDA78312.1.
- Dihydrofolate + NADP ⇌ Folate + NADPH + H+ in the cytosol. Dihydrofolate:NADP+ oxidoreductase (EC 1.5.1.3), encoded by CDA78312.1.

Genes: CDA76054.1, CDA75869.1, CDA78255.1, CDA75886.1, CDA78134.1, CDA78312.1